Oxidoreduction of electron transfer metabolites in an organism or community that the file does not name
Subsystem of SRR9205885.asm1 (Gibbons-Lab/2021_microbiome_course_data), a genome-scale metabolic model of an organism or community that the file does not name. It holds 3 reactions and 4 genes.
The model file names no subsystems; reactions are grouped by the subsystem or pathway that their identifiers have in BiGG, VMH, KEGG or MetaCyc, so a group may be only a fragment of its pathway.

reaction | equation | compartment | EC | gene rule | PMID
FNRR3 | Oxidized ferredoxin + Hydrogen => Reduced ferredoxin + 2 H+ | cytosol | - | k141_43_23 or k141_57_34 | -
NADH dehydrogenase (ubiquinone-8 & 3.5 protons) | 4.5 H+ [cytosol] + NADH [cytosol] + Ubiquinone-8 [cytosol] => 3.5 H+ [extracellular space] + NAD+ [cytosol] + Ubiquinol-8 [cytosol] | several | 1.6.5.3 | k141_57_33 and k141_57_34 and k141_57_35 | -
Succinyl-coA reductase (NADPH) | H+ + NADPH + Succinyl-CoA <=> CoA + NADP+ + Succinic semialdehyde | cytosol | 1.2.1.76 | - | -

Genes: k141_43_23, k141_57_34, k141_57_33, k141_57_35